5-methoxybenzimidazolyl adenosylcobamide biosynthesis from adenosylcobinamide-GDP in an organism or community that the file does not name
Subsystem of GCA_900447045.1 (dienerlab/2026_strain_course), a genome-scale metabolic model of an organism or community that the file does not name. It holds 6 reactions and 2 genes.

1. Nicotinate-nucleotide:dimethylbenzimidazole phospho-D-ribosyltransferase, EC 2.4.2.21
   Nicotinate ribonucleotide + Dimethylbenzimidazole ⇌ H+ + Niacin + alpha-Ribazole 5'-phosphate  (cytosol)
   Genes: UAWH01000005_1_758

2. alpha-ribazole 5-phosphate phosphatase, EC 3.1.3.73
   H2O + alpha-Ribazole 5'-phosphate → Phosphate + alpha-Ribazole  (cytosol)

3. Adenosylcobalamin 5'-phosphate synthase, EC 2.7.8.26
   alpha-Ribazole + Adenosylcobinamide-GDP ⇌ H+ + GMP + Calomide  (cytosol)
   Genes: UAWH01000005_1_760

4. Nicotinate-nucleotide 5-hydroxybenzimidazole phosphoribosyltransferase, EC 2.4.2.21
   Nicotinate ribonucleotide + 5-hydroxybenzimidazole → H+ + Niacin + N1-(5-Phospho-alpha-D-ribosyl)-5-hydroxybenzimidazole  (cytosol)
   Genes: UAWH01000005_1_758

5. adenosylcobinamide-GDP ribazoletransferase, EC 2.7.8.26
   Adenosylcobinamide-GDP + N1-(5-Phospho-alpha-D-ribosyl)-5-hydroxybenzimidazole → H+ + GMP + Coalpha-[alpha-(5-hydroxybenzimidazolyl)]-Cobeta-adenosylcobamide 5'-phosphate  (cytosol)
   Genes: UAWH01000005_1_760

6. adenosylcobalamin/?-ribazole phosphatase, EC 3.1.3.73
   H2O + Coalpha-[alpha-(5-hydroxybenzimidazolyl)]-Cobeta-adenosylcobamide 5'-phosphate → Phosphate + Coalpha-[alpha-(5-hydroxybenzimidazolyl)]-Cobeta-adenosylcobamide  (cytosol)